Hyphomicrobium-nitrativorans (paromita98/RECONSTRUCTION-OF-GENOME-SCALE-METABOLIC-MODEL): dimethyl sulfide biosynthesis from methionine
Organism: Hyphomicrobium nitrativorans
4 reactions and 3 genes.

1. L-methionine methanethiol-lyase (deaminating;2-oxobutanoate-forming) (rxn00456_c0), EC 4.4.1.11
   H2O + L-Methionine -> NH3 + MTTL + 2-Oxobutyrate  (cytosol)
   Genes: NC_022997_1_1710627_1709488 or NC_022997_1_3012653_3011394 or NC_022997_1_465466_464360
   KEGG R00654; MetaNetX MNXR101474

2. Selenomethionine methanethiol-lyase (deaminating) (rxn03263_c0), EC 4.4.1.1, 4.2.1.15
   H2O + Selenomethionine <-> NH3 + 2-Oxobutyrate + Methaneselenol  (cytosol)
   Genes: NC_022997_1_1710627_1709488 or NC_022997_1_3012653_3011394 or NC_022997_1_465466_464360
   KEGG R04770; MetaNetX MNXR109104

3. L-methionine methanethiol-lyase (rxn14359_c0), EC 4.4.1.11
   L-Methionine <-> MTTL + 2-Aminobut-2-enoate  (cytosol)
   Genes: NC_022997_1_1710627_1709488 or NC_022997_1_3012653_3011394 or NC_022997_1_465466_464360
   KEGG R08635; MetaNetX MNXR112155

4. 2-Aminobut-2-enoate aminohydrolase (spontaneous) (rxn14167_c0), EC 4.4.1.1, 4.2.1.15
   H2O + 2-Aminobut-2-enoate -> NH3 + 2-Oxobutyrate  (cytosol)
   Genes: NC_022997_1_1710627_1709488 or NC_022997_1_3012653_3011394 or NC_022997_1_465466_464360
   KEGG R08637; MetaNetX MNXR112157